Citric Acid Cycle in an organism or community that the file does not name
Subsystem of SRR9275370.asm1 (Gibbons-Lab/2021_microbiome_course_data), a genome-scale metabolic model of an organism or community that the file does not name. It holds 13 reactions and 16 genes.
The model file names no subsystems; reactions are grouped by the subsystem or pathway that their identifiers have in BiGG, VMH, KEGG or MetaCyc, so a group may be only a fragment of its pathway.

reaction | equation | compartment | EC | gene rule | PMID
FRD | FADH2 + Fumarate => FAD + Succinate | cytosol | 1.3.5.1 | k141_55_47 or (k141_55_46 and k141_55_47) | -
Succinyl-CoA synthetase (ADP-forming) | ATP + CoA + Succinate <=> ADP + Phosphate + Succinyl-CoA | cytosol | 6.2.1.5 | k141_51_6 and k141_51_7 | -
Fumarate reductase | Fumarate + Menaquinol 8 => Menaquinone 8 + Succinate | cytosol | - | k141_4_35 or k141_55_47 or (k141_55_46 and k141_55_47) | -
Fumarate reductase | 2-Demethylmenaquinol 8 + Fumarate => 2-Demethylmenaquinone 8 + Succinate | cytosol | 1.3.99.1 | k141_4_35 or k141_55_47 or (k141_55_46 and k141_55_47) | -
Fumarase | Fumarate + H2O <=> L-Malate | cytosol | 4.2.1.2 | k141_22_68 | -
Malate dehydrogenase | L-Malate + NAD+ <=> H+ + NADH + Oxaloacetate | cytosol | 1.1.1.299, 1.1.1.37 | k141_0_22 or k141_53_69 | -
Citrate synthase | Acetyl-CoA + H2O + Oxaloacetate => Citrate + CoA + H+ | cytosol | 2.3.3.1, 2.3.3.16, 2.3.3.3 | k141_28_4 | -
Aconitate hydratase | Citrate <=> Isocitrate | cytosol | 4.2.1.3 | k141_4_15 or k141_9_19 or (k141_9_18 and k141_9_19) | -
Aconitase (half-reaction B, Isocitrate hydro-lyase) | Cis-Aconitate + H2O <=> Isocitrate | cytosol | 4.2.1.3 | k141_4_15 or k141_9_19 | -
Isocitrate dehydrogenase (NADP) | Isocitrate + NADP+ <=> 2-Oxoglutarate + CO2 + NADPH | cytosol | 1.1.1.42 | k141_27_23 or k141_70_39 | -
2-Oxogluterate dehydrogenase | 2-Oxoglutarate + CoA + NAD+ => CO2 + NADH + Succinyl-CoA | cytosol | 1.2.1.52, 1.2.4.2, 1.8.1.4, 2.3.1.61 | k141_46_96 or k141_47_53 | -
Aconitase (half-reaction A, Citrate hydro-lyase) | Citrate <=> Cis-Aconitate + H2O | cytosol | 4.2.1.3 | k141_4_15 or k141_9_19 | -
Succinate dehydrogenase | FADH2 + Fumarate => FAD + Succinate | cytosol | 1.3.5.1 | k141_55_47 or (k141_55_46 and k141_55_47) | -

Genes: k141_4_15, k141_9_19, k141_9_18, k141_46_96, k141_47_53, k141_28_4, k141_55_47, k141_55_46, k141_4_35, k141_22_68, k141_27_23, k141_70_39, k141_0_22, k141_53_69, k141_51_6, k141_51_7